Lactobacillus antri DSM 16041 (Tjmoutinho/Lactobacillus): Exchange and demand reactions
Organism: Limosilactobacillus antri DSM 16041
81 reactions.

Boundary reactions, extracellular, both ways: H+; L-methionine R-oxide; Pb; Glycine; Salicin; Cd2+; GLUM; D-Fructose; H2O; L-Glutamate; Na+; Cu2+; D-Mannitol; GLCN; Fe2+; Maltose; Nicotinamide ribonucleotide; Glycerol; Phosphate; L-Methionine; Zn2+; D-Glucose; Sucrose; Dulcose; 2-keto-3-deoxygluconate; D-Serine; GABA; L-Serine; Xylose; D-Methionine; N-Acetyl-D-glucosamine; Ursin; XAN; Allantoin; Riboflavin; Sorbitol; D-Alanine; Galactose; Cytosine; Mg; L-Malate; D-Mannose; Thiamin; L-Lysine; fe3; Mn2+; Co2+; L-Methionine S-oxide; Cl-; 2-Oxoglutarate; Hg2+; TRHL; BIOT; O2; Uracil; L-Glutamine; K+; LACT; L-Inositol; CO2; Spermidine; Oxidized glutathione; L-Leucine; L-Phenylalanine; Ca2+; ocdca; L-Isoleucine; Heme; 4-Hydroxybenzoate; CoA; Sulfate; L-Tyrosine; Chorismate; Putrescine; L-Histidine; L-Cysteine; L-Arginine; L-Tryptophan; L-Valine; Folate.

Boundary reactions, cytosol, both ways: Biomass.